# Phosphatidylcholine Biosynthesis PC(20:0/22:5(7Z,10Z,13Z,16Z,19Z)) (SMP0014588, PW015459)

Organism: Homo sapiens
Category: Metabolite Pathway / Metabolic

## Summary
Phosphatidylcholines (PC) are a class of phospholipids that incorporate a phosphocholine headgroup into a diacylglycerol backbone. They are the most abundant phospholipid in eukaryotic cell membranes and has both structural and signalling roles. In eukaryotes, there exist two phosphatidylcholine biosynthesis pathways: the Kennedy pathway and the methylation pathway. The Kennedy pathway begins with the direct phosphorylation of free choline into phosphocholine followed by conversion into CDP-choline and subsequently phosphatidylcholine. It is the major synthesis route in animals. The methylation pathway involves the 3 successive methylations of phosphatidylethanolamine to form phosphatidylcholine. The first reaction of the Kennedy pathway involves the cytosol-localized enzyme choline/ethanolamine kinase catalyzing the conversion of choline into phosphocholine. Second, choline-phosphate cytidylyltransferase, localized to the endoplasmic reticulum membrane, catalyzes the conversion of phosphocholine to CDP-choline. Last, choline/ethanolaminephosphotransferase catalyzes phosphatidylcholine biosynthesis from CDP-choline. It requires either magnesium or manganese ions as cofactors. A parallel Kennedy pathway forms phosphatidylethanolamine from ethanolamine - the only difference being a different enzyme, ethanolamine-phosphate cytidylyltransferase, catalyzing the second step. Phosphatidylethanolamine is also synthesized from phosphatidylserine in the mitochondrial membrane by phosphatidylserine decarboxylase. Phosphatidylethanolamine funnels into the methylation pathway in which phosphatidylethanolamine N-methyltransferase (PEMT) then catalyzes three sequential N-methylation steps to convert phosphatidylethanolamine to phosphatidylcholine. PEMT uses S-adenosyl-L-methionine as a methyl donor.

## Proteins
Phosphatidylethanolamine N-methyltransferase (PEMT, Q9UBM1); Phosphatidylserine decarboxylase proenzyme (PISD, Q9UG56); Ethanolamine-phosphate cytidylyltransferase (PCYT2, Q99447); Choline/ethanolaminephosphotransferase 1 (CEPT1, Q9Y6K0); Choline kinase alpha (CHKA, P35790); Choline-phosphate cytidylyltransferase A (PCYT1A, P49585)

## Metabolites
Adenosine diphosphate; Adenosine triphosphate; CDP-Choline; CDP-Ethanolamine; Carbon dioxide; Choline; Cytidine monophosphate; Cytidine triphosphate; DG(20:0/22:5(7Z,10Z,13Z,16Z,19Z)/0:0); Ethanolamine; Hydrogen Ion; O-Phosphoethanolamine; PC(20:0/22:5(7Z,10Z,13Z,16Z,19Z)); PE(20:0/22:5(7Z,10Z,13Z,16Z,19Z)); PE-NMe(20:0/22:5(7Z,10Z,13Z,16Z,19Z)); PE-NMe2(20:0/22:5(7Z,10Z,13Z,16Z,19Z)); PS(20:0/22:5(7Z,10Z,13Z,16Z,19Z)); Phosphorylcholine; Pyrophosphate; S-Adenosylhomocysteine; S-Adenosylmethionine

## Reactions
1. PS(20:0/22:5(7Z,10Z,13Z,16Z,19Z)) => Carbon dioxide + PE(20:0/22:5(7Z,10Z,13Z,16Z,19Z)); catalysed by Phosphatidylserine decarboxylase proenzyme (PISD)
2. PE(20:0/22:5(7Z,10Z,13Z,16Z,19Z)) + S-Adenosylmethionine => S-Adenosylhomocysteine + PE-NMe(20:0/22:5(7Z,10Z,13Z,16Z,19Z)); catalysed by Phosphatidylethanolamine N-methyltransferase (PEMT)
3. PE-NMe(20:0/22:5(7Z,10Z,13Z,16Z,19Z)) + S-Adenosylmethionine => S-Adenosylhomocysteine + PE-NMe2(20:0/22:5(7Z,10Z,13Z,16Z,19Z)); catalysed by Phosphatidylethanolamine N-methyltransferase (PEMT); EC 2.1.1.71
4. PE-NMe2(20:0/22:5(7Z,10Z,13Z,16Z,19Z)) + S-Adenosylmethionine => S-Adenosylhomocysteine + PC(20:0/22:5(7Z,10Z,13Z,16Z,19Z)); catalysed by Phosphatidylethanolamine N-methyltransferase (PEMT); EC 2.1.1.71
5. Ethanolamine + Adenosine triphosphate => Adenosine diphosphate + Hydrogen Ion + O-Phosphoethanolamine; catalysed by Choline kinase alpha (CHKA); EC 2.7.1.82
6. Cytidine triphosphate + O-Phosphoethanolamine => CDP-Ethanolamine + Pyrophosphate; catalysed by Ethanolamine-phosphate cytidylyltransferase (PCYT2); EC 2.7.7.14
7. DG(20:0/22:5(7Z,10Z,13Z,16Z,19Z)/0:0) + CDP-Ethanolamine => Cytidine monophosphate + PE(20:0/22:5(7Z,10Z,13Z,16Z,19Z)); catalysed by Choline/ethanolaminephosphotransferase 1 (CEPT1)
8. Choline + Adenosine triphosphate => Adenosine diphosphate + Phosphorylcholine; catalysed by Choline kinase alpha (CHKA)
9. Cytidine triphosphate + Phosphorylcholine => CDP-Choline + Pyrophosphate; catalysed by Choline-phosphate cytidylyltransferase A (PCYT1A); EC 2.7.7.15
10. DG(20:0/22:5(7Z,10Z,13Z,16Z,19Z)/0:0) + CDP-Choline => Cytidine monophosphate + PC(20:0/22:5(7Z,10Z,13Z,16Z,19Z)) + Hydrogen Ion; catalysed by Choline/ethanolaminephosphotransferase 1 (CEPT1)

## References
PMID 19915674, PMID 22791820, PMID 10893425, PMID 24387990, PMID 24387991, PMID 7918629, PMID 9083101, PMID 14702039